Fischerella-sp-NIES-3754 (paromita98/RECONSTRUCTION-OF-GENOME-SCALE-METABOLIC-MODEL): ethanol degradation III
Organism: an organism or community that the file does not name
26 reactions and 10 genes.

1. 2,5-dioxopentanoate:NADP+ 5-oxidoreductase (rxn00196_c0), EC 1.2.1.26
   H2O + NADP + 2,5-Dioxopentanoate <-> 2 H+ + 2-Oxoglutarate + NADPH  (cytosol)
   Genes: NZ_AP017305_1_109127_107763 or NZ_AP017305_1_1502088_1500733 or NZ_AP017305_1_2874646_2876088 or NZ_AP017305_1_5547849_5546341 or NZ_AP017305_1_5583304_5581871

2. Acetaldehyde:NAD+ oxidoreductase (rxn00506_c0), EC 1.2.1.3, 1.1.1.70
   H2O + NAD + Acetaldehyde -> 2 H+ + NADH + Acetate  (cytosol)
   Genes: NZ_AP017305_1_109127_107772 or NZ_AP017305_1_1502088_1500733 or NZ_AP017305_1_2874649_2876100 or NZ_AP017305_1_5547849_5546341 or NZ_AP017305_1_5583298_5581862

3. Acetate:CoA ligase (AMP-forming) (rxn00175_c0), EC 6.2.1.1
   ATP + CoA + Acetate -> PPi + H+ + AMP + Acetyl-CoA  (cytosol)
   Genes: NZ_AP017305_1_3701552_3703498

4. ATP:acetate adenylyltransferase (rxn00226_c0), EC 6.2.1.1
   ATP + Acetate -> PPi + Acetyl adenylate  (cytosol)
   Genes: NZ_AP017305_1_3701552_3703498

5. acetyl adenylate:CoA acetyltransferase (rxn00176_c0), EC 6.2.1.1
   CoA + Acetyl adenylate -> H+ + AMP + Acetyl-CoA  (cytosol)
   Genes: NZ_AP017305_1_3701552_3703498

6. 3-aminopropanal:NAD+ oxidoreductase (rxn00653_c0), EC 1.2.1.3, 1.1.1.70
   2 H+ + NADH + beta-Alanine <-> H2O + NAD + 3-Aminopropanal  (cytosol)
   Genes: NZ_AP017305_1_109127_107772 or NZ_AP017305_1_1502088_1500733 or NZ_AP017305_1_2874649_2876100 or NZ_AP017305_1_5547849_5546341 or NZ_AP017305_1_5583298_5581862

7. D-Glyceraldehyde:NAD+ oxidoreductase (rxn01286_c0), EC 1.2.1.3, 1.1.1.70
   H2O + NAD + D-Glyceraldehyde -> 2 H+ + NADH + Glycerate  (cytosol)
   Genes: NZ_AP017305_1_109127_107772 or NZ_AP017305_1_1502088_1500733 or NZ_AP017305_1_2874649_2876100 or NZ_AP017305_1_5547849_5546341 or NZ_AP017305_1_5583304_5581871

8. 4-Aminobutyraldehyde:NAD+ oxidoreductase (rxn01459_c0), EC 1.2.1.3, 1.1.1.70
   H2O + NADP + 4-Aminobutanal -> 2 H+ + NADPH + GABA  (cytosol)
   Genes: NZ_AP017305_1_109127_107772 or NZ_AP017305_1_1502088_1500733 or NZ_AP017305_1_2874649_2876100 or NZ_AP017305_1_5547849_5546341 or NZ_AP017305_1_5583304_5581871

9. 4-aminobutanal:NAD+ 1-oxidoreductase (rxn01851_c0), EC 1.2.1.3, 1.1.1.70
   H2O + NAD + 4-Aminobutanal -> 2 H+ + NADH + GABA  (cytosol)
   Genes: NZ_AP017305_1_109127_107772 or NZ_AP017305_1_1502088_1500733 or NZ_AP017305_1_2874649_2876100 or NZ_AP017305_1_5547849_5546341 or NZ_AP017305_1_5583304_5581871

10. Indole-3-acetaldehyde:NAD+ oxidoreductase (rxn01937_c0), EC 1.2.1.3, 1.1.1.70
   H2O + NAD + Indoleacetaldehyde <-> 2 H+ + NADH + Indoleacetate  (cytosol)
   Genes: NZ_AP017305_1_109127_107772 or NZ_AP017305_1_1502088_1500733 or NZ_AP017305_1_2874649_2876100 or NZ_AP017305_1_5547849_5546341 or NZ_AP017305_1_5583304_5581871

11. 2-Propyn-1-al:NAD+ oxidoreductase (rxn02106_c0), EC 1.2.1.3, 1.1.1.70
   H2O + NAD + 2-Propyn-1-al <-> 2 H+ + NADH + Propynoate  (cytosol)
   Genes: NZ_AP017305_1_109127_107772 or NZ_AP017305_1_1502088_1500733 or NZ_AP017305_1_2874649_2876100 or NZ_AP017305_1_5547849_5546341 or NZ_AP017305_1_5583304_5581871

12. D-Glucuronolactone:NAD+ oxidoreductase (rxn02122_c0), EC 1.2.1.3, 1.1.1.70
   2 H2O + NAD + Glucurone -> 3 H+ + NADH + D-Glucarate  (cytosol)
   Genes: NZ_AP017305_1_109127_107772 or NZ_AP017305_1_1502088_1500733 or NZ_AP017305_1_2874649_2876100 or NZ_AP017305_1_5547849_5546341 or NZ_AP017305_1_5583304_5581871

13. 4-Trimethylammoniobutanal:NAD+ 1-oxidoreductase (rxn02350_c0), EC 1.2.1.3, 1.1.1.70
   H2O + NAD + 4-Trimethylammoniobutanal <-> 2 H+ + NADH + gamma-butyrobetaine  (cytosol)
   Genes: NZ_AP017305_1_109127_107763 or NZ_AP017305_1_1502088_1500733 or NZ_AP017305_1_2874649_2876100 or NZ_AP017305_1_5547849_5546341 or NZ_AP017305_1_5583298_5581862

14. 3,4-Dihydroxyphenylacetaldehyde:NAD+ oxidoreductase (rxn02364_c0), EC 1.2.1.3, 1.1.1.70
   H2O + NAD + Protocatechuatealdehyde <-> 2 H+ + NADH + Homoprotocatechuate  (cytosol)
   Genes: NZ_AP017305_1_109127_107772 or NZ_AP017305_1_1502088_1500733 or NZ_AP017305_1_2874649_2876100 or NZ_AP017305_1_5547849_5546341 or NZ_AP017305_1_5583292_5581853

15. (S)-Methylmalonate semialdehyde:NAD+ oxidoreductase (rxn02729_c0), EC 1.2.1.3, 1.1.1.70
   H2O + NAD + 3-Oxo-2-methylpropanoate <-> 2 H+ + NADH + Methylmalonate  (cytosol)
   Genes: NZ_AP017305_1_109127_107772 or NZ_AP017305_1_1502088_1500733 or NZ_AP017305_1_2874649_2876100 or NZ_AP017305_1_5547849_5546341 or NZ_AP017305_1_5583304_5581871

16. Imidazole acetaldehyde:NAD+ oxidoreductase (rxn02853_c0), EC 1.2.1.3, 1.1.1.70
   H2O + NAD + Imidazole acetaldehyde <-> 2 H+ + NADH + 4-Imidazoleacetate  (cytosol)
   Genes: NZ_AP017305_1_109127_107772 or NZ_AP017305_1_1502088_1500733 or NZ_AP017305_1_2874649_2876100 or NZ_AP017305_1_5547849_5546341 or NZ_AP017305_1_5583304_5581871

17. 3alpha,7alpha-Dihydroxy-5beta-cholestan-26-al:NAD+ oxidoreductase (rxn03106_c0), EC 1.2.1.3, 1.1.1.70
   H2O + NAD + 3alpha,7alpha-Dihydroxy-5beta-cholestan-26-al <-> 2 H+ + NADH + 3alpha,7alpha-Dihydroxy-5beta-cholestanate  (cytosol)
   Genes: NZ_AP017305_1_109127_107772 or NZ_AP017305_1_1502088_1500733 or NZ_AP017305_1_2874649_2876100 or NZ_AP017305_1_5547849_5546341 or NZ_AP017305_1_5583304_5581871

18. 3,4-Dihydroxymandelaldehyde:NAD+ oxidoreductase (rxn03335_c0), EC 1.2.1.3, 1.1.1.70
   H2O + NAD + 3,4-Dihydroxymandelaldehyde <-> 2 H+ + NADH + Dihydroxymandelic acid  (cytosol)
   Genes: NZ_AP017305_1_109127_107772 or NZ_AP017305_1_1502088_1500733 or NZ_AP017305_1_2874649_2876100 or NZ_AP017305_1_5547849_5546341 or NZ_AP017305_1_5583298_5581862

19. 3-Methoxy-4-hydroxyphenylglycolaldehyde:NAD+ oxidoreductase (rxn03343_c0), EC 1.2.1.3, 1.1.1.70
   H2O + NAD + 3-Methoxy-4-hydroxyphenylglycolaldehyde <-> 2 H+ + NADH + Vanillylmandelic acid  (cytosol)
   Genes: NZ_AP017305_1_109127_107772 or NZ_AP017305_1_1502088_1500733 or NZ_AP017305_1_2874649_2876100 or NZ_AP017305_1_5547849_5546341 or NZ_AP017305_1_5583298_5581862

20. 5-Hydroxyindoleacetaldehyde:NAD+ oxidoreductase (rxn03354_c0), EC 1.2.1.3, 1.1.1.70
   H2O + NAD + 5-Hydroxyindoleacetaldehyde <-> 2 H+ + NADH + 5-Hydroxyindoleacetate  (cytosol)
   Genes: NZ_AP017305_1_109127_107772 or NZ_AP017305_1_1502088_1500733 or NZ_AP017305_1_2874649_2876100 or NZ_AP017305_1_5547849_5546341 or NZ_AP017305_1_5583304_5581871

21. N4-Acetylaminobutanal:NAD+ oxidoreductase (rxn03423_c0), EC 1.2.1.3, 1.1.1.70
   H2O + NAD + N4-Acetylaminobutanal <-> 2 H+ + NADH + 4-Acetamidobutanoate  (cytosol)
   Genes: NZ_AP017305_1_109127_107772 or NZ_AP017305_1_1502088_1500733 or NZ_AP017305_1_2874649_2876100 or NZ_AP017305_1_5547849_5546341 or NZ_AP017305_1_5583304_5581871

22. Chloroacetaldehyde:NAD+ oxidoreductase (rxn03598_c0), EC 1.2.1.3, 1.1.1.70
   H2O + NAD + 2-Chloroethanal <-> 2 H+ + NADH + Chloroacetic acid  (cytosol)
   Genes: NZ_AP017305_1_109127_107772 or NZ_AP017305_1_1502088_1500733 or NZ_AP017305_1_2874649_2876100 or NZ_AP017305_1_5547849_5546341 or NZ_AP017305_1_5583304_5581871

23. Aldehyde:NAD+ oxidoreductase (rxn04234_c0), EC 1.2.1.3, 1.1.1.70
   H2O + NAD + Perillaldehyde <-> 2 H+ + NADH + Perillic acid  (cytosol)
   Genes: NZ_AP017305_1_109127_107772 or NZ_AP017305_1_1502088_1500733 or NZ_AP017305_1_2874649_2876100 or NZ_AP017305_1_5547849_5546341 or NZ_AP017305_1_5583304_5581871

24. 1-octanal dehydrogenase (NAD+) (rxn09975_c0), EC 1.2.1.3, 1.1.1.70
   H2O + NAD + octanal <-> 2 H+ + NADH + octanoate  (cytosol)
   Genes: NZ_AP017305_1_109127_107772 or NZ_AP017305_1_1502088_1500733 or NZ_AP017305_1_2874649_2876100 or NZ_AP017305_1_5547849_5546341 or NZ_AP017305_1_5583304_5581871

25. fatty aldehyde dehydrogenase (rxn19124_c0), EC 1.2.1.3, 1.1.1.70
   H2O + NAD + 1-Octanal <-> 2 H+ + NADH + octanoate  (cytosol)
   Genes: NZ_AP017305_1_109127_107772 or NZ_AP017305_1_1502088_1500733 or NZ_AP017305_1_2874649_2876100 or NZ_AP017305_1_5547849_5546341 or NZ_AP017305_1_5583304_5581871

26. 3-Butyn-1-al:NAD+ oxidoreductase (rxn33160_c0), EC 1.2.1.3, 1.1.1.70
   H2O + NAD + 3-Butyn-1-al <-> 2 H+ + NADH + 3-Butynoate  (cytosol)
   Genes: NZ_AP017305_1_109127_107772 or NZ_AP017305_1_1502088_1500733 or NZ_AP017305_1_2874649_2876100 or NZ_AP017305_1_5547849_5546341 or NZ_AP017305_1_5583304_5581871